AGORA2 Helicobacter pylori GAM119Bi: Miscellaneous
Organism: Helicobacter pylori GAM119Bi
12 reactions and 25 genes.
Reactions are grouped by the subsystem they have in other AGORA2 strains.

reaction | equation | compartment | EC | gene rule | PMID
Amide hydrolase | Amide + H2O ⇌ R total + Ammonium | cytoplasm | - | HMPREF1400_RS02860 | -
cyclic 2,3-diphosphoglycerate synthase | 2,3-bisphosphonato-D-glycerate(5-) + ATP + H+ ⇌ ADP + Cyclic 2,3-bisphospho-D-glycerate + phosphate | cytoplasm | - | HMPREF1400_RS05885 | -
D-Glyceraldehyde 3-phosphate phosphatase | L-arginine + Glyceraldehyde 3-phosphate ⇌ H+ + L-N2-(2-Carboxyethyl)arginine + phosphate | cytoplasm | - | WP_001937101.1 or HMPREF1400_RS06880 | -
Carboxylic Acid Dissociation | CO2 + H2O ⇌ H+ + Bicarbonate | cytoplasm | 4.2.1.1 | HMPREF1400_RS09535 or HMPREF1400_RS08100 or WP_001937522.1 | -
Peptidylproline Cis-Trans-Isomerase | Peptidylproline-(Omega=0) ⇌ Peptidylproline-(Omega=180) | cytoplasm | 5.2.1.8 | WP_025453528.1 | -
S-Adenosyl-L-Methionine:tRNA Guanine N7-Methyltransferase; | tRNA-Containing-N7-Methylguanine + S-Adenosyl-L-homocysteine + H+ ⇌ tRNA-Guanine + S-Adenosyl-L-methionine | cytoplasm | 2.1.1.33 | WP_001937444.1 or WP_001937421.1 or WP_001937207.1 or WP_001936740.1 or WP_001937487.1 or WP_001937195.1 or WP_001937070.1 or WP_001937659.1 or WP_001936697.1 | -
Aminoacyl-tRNA Aminoacylhydrolase | N-Substituted-Aminoacyl-tRNA + H2O → N-Substituted-Amino-Acid + tRNA | cytoplasm | 3.1.1.29 | HMPREF1400_RS03595 | -
alcohol:NAD+ oxidoreductase | 2-Hydroxymethylnaphthalene + NAD+ ⇌ 2-Naphthaldehyde + H+ + NADH | cytoplasm | - | HMPREF1400_RS10410 or HMPREF1400_RS04575 or WP_025453563.1 | -
alcohol:NAD+ oxidoreductase | 1-Hydroxymethylnaphthalene + NAD+ ⇌ 1-Naphthaldehyde + H+ + NADH | cytoplasm | - | WP_025453563.1 or HMPREF1400_RS10410 or HMPREF1400_RS04575 | -
primary_alcohol:NAD+ oxidoreductase | Primary alcohol + NAD+ ⇌ Aldehyde + H+ + NADH | cytoplasm | - | HMPREF1400_RS10410 or HMPREF1400_RS04575 or WP_025453563.1 | -
Peroxidase (Multiple Substrates) | Hydrogen peroxide + methanol → formaldehyde + 2 H2O | cytoplasm | 1.11.1.21, 1.11.1.6, 1.11.1.7 | HMPREF1400_RS10130 or WP_001937595.1 or HMPREF1400_RS10515 or WP_000961638.1 | -
Secondary_alcohol:NAD+ oxidoreductase | Secondary alcohol + NAD+ ⇌ H+ + Ketone + NADH | cytoplasm | - | WP_025453563.1 or HMPREF1400_RS10410 or HMPREF1400_RS04575 | -

Genes: HMPREF1400_RS02860, HMPREF1400_RS05885, WP_001937101.1, HMPREF1400_RS06880, HMPREF1400_RS09535, HMPREF1400_RS08100, WP_001937522.1, WP_025453528.1, WP_001937444.1, WP_001937421.1, WP_001937207.1, WP_001936740.1, WP_001937487.1, WP_001937195.1, WP_001937070.1, WP_001937659.1, WP_001936697.1, HMPREF1400_RS03595, HMPREF1400_RS10410, HMPREF1400_RS04575, WP_025453563.1, HMPREF1400_RS10130, WP_001937595.1, HMPREF1400_RS10515, WP_000961638.1